Propanoate metabolism in Limosilactobacillus reuteri
Subsystem of Lactobacillus reuteri strain KLR2008 (Tjmoutinho/Lactobacillus), a genome-scale metabolic model of Limosilactobacillus reuteri. It holds 9 reactions and 13 genes.
The model file names no subsystems; reactions are grouped by the subsystem or pathway that their identifiers have in BiGG, VMH, KEGG or MetaCyc, so a group may be only a fragment of its pathway.

1. (S)-2-Methyl-3-oxopropanoyl-CoA:pyruvate carboxyltransferase (rxn00678_c), EC 2.1.3.1
   Pyruvate + D-methylmalonyl-CoA <-> Oxaloacetate + Propionyl-CoA  (cytosol)
   Genes: 1598_._305_._peg_._341

2. Malonyl-CoA:pyruvate carboxytransferase (rxn00258_c), EC 2.1.3.1
   Pyruvate + Malonyl-CoA <-> Acetyl-CoA + Oxaloacetate  (cytosol)
   Genes: 1598_._305_._peg_._341

3. propanoyl-CoA:phosphate propanoyltransferase (rxn00670_c), EC 2.3.1.-, 2.3.1.222, 2.3.1.8
   Phosphate + Propionyl-CoA <-> CoA + Propionyl phosphate  (cytosol)
   Genes: 1598_._305_._peg_._99

4. ATP:propanoate phosphotransferase (rxn00985_c), EC 2.7.2.1, 2.7.2.15
   ATP + Propionate <-> ADP + Propionyl phosphate  (cytosol)
   Genes: 1598_._305_._peg_._1590 or 1598_._305_._peg_._275

5. Propane-1,2-diol hydro-lyase (rxn01709_c), EC 4.2.1.28
   1,2-Propanediol -> H2O + Propanal  (cytosol)
   Genes: 1598_._305_._peg_._261 or 1598_._305_._peg_._263 or 1598_._305_._peg_._262

6. Propane-1,3-diol:NAD+ 1-oxidoreductase (rxn01710_c), EC 1.1.1.1, 1.1.1.202
   NADH + H+ + Propanal <-> NAD + Optal  (cytosol)
   Genes: 1598_._305_._peg_._1697

7. 3-oxopropanoate:NADP+ oxidoreductase (CoA-malonylating) (rxn00532_c), EC 1.2.1.-, 1.2.1.18, 1.2.1.75
   NADP + CoA + 3-Oxopropanoate <-> NADPH + H+ + Malonyl-CoA  (cytosol)
   Genes: 1598_._305_._peg_._1532

8. 2-Hydroxybutyrate:NAD+ oxidoreductase (rxn00741_c), EC 1.1.1.27
   NAD + 2-Hydroxybutyrate <-> NADH + H+ + 2-Oxobutyrate  (cytosol)
   Genes: 1598_._305_._peg_._185 or 1598_._305_._peg_._496 or 1598_._305_._peg_._645 or 1598_._305_._peg_._663

9. propanoyl-CoA:formate C-propanoyltransferase (rxn04794_c), EC 2.3.1.-, 2.3.1.54
   CoA + 2-Oxobutyrate -> Formate + Propionyl-CoA  (cytosol)

Genes: 1598_._305_._peg_._341, 1598_._305_._peg_._261, 1598_._305_._peg_._263, 1598_._305_._peg_._262, 1598_._305_._peg_._1532, 1598_._305_._peg_._99, 1598_._305_._peg_._1590, 1598_._305_._peg_._275, 1598_._305_._peg_._1697, 1598_._305_._peg_._185, 1598_._305_._peg_._496, 1598_._305_._peg_._645, 1598_._305_._peg_._663